1280954.3 (emmamglass/ProbioticsAndWomensHealth): Arginine and proline metabolism
Organism: Hyphomonas polymorpha PS728
37 reactions and 49 genes.
The model file names no subsystems; reactions are grouped by the subsystem or pathway that their identifiers have in BiGG, VMH, KEGG or MetaCyc, so a group may be only a fragment of its pathway.
The model names genes by KEGG entries, such as hne:HNE_1334. These are probably homologs, not this organism's own genes.

1. 4-Guanidinobutanamide amidohydrolase, EC 3.5.1.4
   4-Guanidinobutanamide + H2O → 4-Guanidinobutanoate + NH3  (cytosol)
   Genes: hne:HNE_1334 or hne:HNE_1220 or spkc:KC8_09510 or vei:Veis_0353 or lagg:B0E33_10030 or hne:HNE_1113 or hne:HNE_0817

2. L-erythro-4-Hydroxyglutamate:2-oxoglutarate aminotransferase, EC 2.6.1.1, 2.6.1.23
   (2S,4R)-2-amino-4-hydroxypentanedioate + 2-Oxoglutarate ⇌ (2R)-2-hydroxy-4-oxopentanedioate + L-Glutamate  (cytosol)
   Genes: tmai:FVE67_03960 or sct:SCAT_3558 or hne:HNE_2968 or hne:HNE_0652

3. 2-N-acetyl-L-ornithine:L-glutamate N-acetyltransferase, EC 2.3.1.35
   N-Acetylornithine + L-Glutamate ⇌ Ornithine + N-Acetyl-L-glutamate  (cytosol)
   Genes: hne:HNE_3174

4. Ornithine Decarboxylase, EC 4.1.1.17
   Ornithine + H+ → CO2 + Putrescine  (cytosol)
   Genes: hne:HNE_2991

5. Acetyl-Coa:Putrescine N-Acetyltransferase, EC 2.3.1.57
   Putrescine + Acetyl-CoA → N-Acetylputrescine + CoA + H+  (cytosol)
   Genes: nfr:ERS450000_01362 or bzg:C4H11_02545 or kol:Kole_0850

6. N-Acetylputrescine:oxygen, EC 1.4.3.4
   H2O + O2 + N-Acetylputrescine → N4-Acetylaminobutanal + NH3 + H2O2  (cytosol)
   Genes: anh:A6F65_00047 or ean:Eab7_1342

7. N4-Acetylaminobutanal:NAD+ oxidoreductase, EC 1.2.1.3
   H2O + NAD + N4-Acetylaminobutanal ⇌ 4-Acetamidobutanoate + NADH + 2 H+  (cytosol)
   Genes: lil:LA_0869 or met:M446_3186 or hne:HNE_3109

8. Carbamoyl-phosphate:L-ornithine carbamoyltransferase, EC 2.1.3.3
   Ornithine + Carbamoylphosphate → Phosphate + H+ + Citrulline  (cytosol)
   Genes: hne:HNE_0592

9. N-acetyl-L-citrulline amidohydrolase, EC 3.5.1.16
   N-Acetyl-L-citrulline + H2O ⇌ Acetate + Citrulline  (cytosol)
   Genes: doe:DENOEST_1264 or rhz:RHPLAN_29580

10. 2-N-acetyl-L-ornithine amidohydrolase, EC 3.5.1.14, 3.5.1.16
   H2O + N-Acetylornithine ⇌ Acetate + Ornithine  (cytosol)
   Genes: doe:DENOEST_1264 or rhz:RHPLAN_29580

11. ACETYLGLUTKIN-RXN, EC 2.7.2.8
   N-Acetyl-L-glutamate + ATP ⇌ n-acetylglutamyl-phosphate + ADP  (cytosol)
   Genes: hne:HNE_0418

12. N-Acetyl-G-Glutamyl-Phosphate Reductase, Irreversible, Mitochondrial, EC 1.2.1.38
   NADPH + H+ + n-acetylglutamyl-phosphate ⇌ 2-Acetamido-5-oxopentanoate + NADP + Phosphate  (cytosol)
   Genes: hne:HNE_2314

13. 2-N-acetyl-L-ornithine:2-oxoglutarate 5-aminotransferase, EC 2.6.1.11
   2-Oxoglutarate + N-Acetylornithine ⇌ L-Glutamate + 2-Acetamido-5-oxopentanoate  (cytosol)
   Genes: hne:HNE_0580

14. Amino-Acid N-Acetyltransferase, EC 2.3.1.1
   Acetyl-CoA + L-Glutamate → CoA + H+ + N-Acetyl-L-glutamate  (cytosol)
   Genes: hne:HNE_3174 or swo:Swol_2174 or are:AL755_00850 or rbn:RBXJA2T_00809 or rge:RGE_12990

15. L-Glutamate 5-semialdehyde:NAD+ oxidoreductase, EC 1.2.1.88, 1.5.1.12
   L-Glutamate5-semialdehyde + H2O + NAD ⇌ NADH + L-Glutamate + 2 H+  (cytosol)
   Genes: rmr:Rmar_1231 or hne:HNE_2988

16. ATP-L-glutamate 5-phosphotransferase, EC 2.7.2.11
   ATP + L-Glutamate ⇌ ADP + L-Glutamyl 5-phosphate  (cytosol)
   Genes: hne:HNE_2567

17. Glutamate-5-Semialdehyde Dehydrogenase, Glyoxysome, EC 1.2.1.41
   L-Glutamyl 5-phosphate + NADPH + H+ → NADP + Phosphate + L-Glutamate5-semialdehyde  (cytosol)
   Genes: hne:HNE_3429

18. 1-pyrroline-5-carboxylate reductase, EC 1.5.1.2
   L-Proline + NADP ⇌ 1-Pyrroline-5-carboxylate + NADPH + 2 H+  (cytosol)
   Genes: srw:TUE45_01401 or hne:HNE_1387

19. 1-pyrroline-5-carboxylate reductase, EC 1.5.1.2
   NAD + L-Proline ⇌ NADH + 2 H+ + 1-Pyrroline-5-carboxylate  (cytosol)
   Genes: srw:TUE45_01401 or hne:HNE_1387

20. HPROa, EC 1.5.1.2
   trans-4-Hydroxy-L-proline + NAD ⇌ 3-Hydroxy-L-1-pyrroline-5-carboxylate + NADH + 2 H+  (cytosol)
   Genes: srw:TUE45_01401 or hne:HNE_1387

21. L-hydroxyproline dehydrogenase (NADP), EC 1.5.1.2
   NADP + trans-4-Hydroxy-L-proline ⇌ NADPH + 2 H+ + 3-Hydroxy-L-1-pyrroline-5-carboxylate  (cytosol)
   Genes: srw:TUE45_01401 or hne:HNE_1387

22. carboxyspermidine carboxy-lyase (spermidine-forming), EC 4.1.1.-, 4.1.1.96
   (2S)-2-amino-5-[(3-aminopropyl)amino]pentanoate + H+ → Spermidine + CO2  (cytosol)
   Genes: hne:HNE_0585

23. carboxynorspermidine carboxy-lyase (norspermidine-forming), EC 4.1.1.-, 4.1.1.96
   (2S)-2-amino-4-[(3-aminopropyl)amino]butanoate + H+ → Bis(3-aminopropyl)amine + CO2  (cytosol)
   Genes: hne:HNE_0585

24. D-Aspartate:2-oxoglutarate aminotransferase, EC 2.6.1.21
   D-Aspartate + 4-Hydroxy-2-oxoglutarate ⇌ Oxaloacetate + 4-Hydroxy-L-glutamate  (cytosol)
   Genes: hne:HNE_3117 or shum:STHU_25910

25. L-erythro-4-Hydroxyglutamate:NAD+ oxidoreductase, EC 1.5.1.12, 1.5.99.8
   4-Hydroxy-L-glutamate + NADH + 2 H+ ⇌ L-4-Hydroxyglutamatesemialdehyde + H2O + NAD  (cytosol)
   Genes: rmr:Rmar_1231 or hne:HNE_2988

26. 4-Aminobutyraldehyde:NAD+ oxidoreductase, EC 1.2.1.3
   4-Aminobutanal + H2O + NADP ⇌ GABA + NADPH + 2 H+  (cytosol)
   Genes: lil:LA_0869 or met:M446_3186 or hne:HNE_3109

27. 1-pyrroline dehydrogenase, EC 1.2.1.-, 1.2.1.19, 1.2.1.3
   H2O + NAD + 4-Aminobutanal ⇌ NADH + 2 H+ + GABA  (cytosol)
   Genes: lil:LA_0869 or met:M446_3186 or hne:HNE_3109

28. Creatinine amidohydrolase, EC 3.5.2.10
   Creatinine + H2O ⇌ Creatine  (cytosol)
   Genes: hne:HNE_3508

29. Urea:carbon-dioxide ligase (ADP-forming), EC 6.3.4.6
   ATP + Urea + H2CO3 ⇌ Allophanate + ADP + Phosphate + H+  (cytosol)
   Genes: bmh:BMWSH_4263

30. Urea-1-carboxylate amidohydrolase, EC 3.5.1.54
   Allophanate + H2O + 3 H+ → 2 CO2 + 2 NH3  (cytosol)
   Genes: acb:A1S_1269

31. N-Succinyl-L-Glutamate 5-Semialdehyde:Nad+ Oxidoreductase, EC 1.2.1.-, 1.2.1.71
   N-Succinyl-L-glutamate 5-semialdehyde + H2O + NAD ⇌ N-Succinyl-L-glutamate + NADH + 2 H+  (cytosol)
   Genes: hne:HNE_1995

32. Succinyl-Coa:L-Arginine N2-Succinyltransferase, EC 2.3.1.109
   L-Arginine + Succinyl-CoA → CoA + H+ + N2-Succinyl-L-arginine  (cytosol)
   Genes: hne:HNE_1996

33. N2-Succinyl-L-Arginine Iminohydrolase (Decarboxylating), EC 2.6.1.69, 3.5.3.23
   N2-Succinyl-L-arginine + 2 H2O + 2 H+ → N2-Succinyl-L-ornithine + CO2 + 2 NH3  (cytosol)
   Genes: hne:HNE_1993

34. AGMATINE-DEIMINASE-RXN, EC 3.5.3.12
   Agmatine + H2O → NH3 + N-Carbamoylputrescine  (cytosol)
   Genes: hne:HNE_2998

35. N-Carbamoylputrescine amidohydrolase, EC 3.5.1.53
   N-Carbamoylputrescine + H2O + 2 H+ → CO2 + NH3 + Putrescine  (cytosol)
   Genes: hne:HNE_2997

36. D-Proline:oxygen oxidoreductase (deaminating), EC 1.4.3.3
   D-Proline + O2 → 1-Pyrroline-2-carboxylate + H2O2  (cytosol)
   Genes: hne:HNE_1940

37. cis-4-Hydroxy-D-proline:oxygen oxidoreductase (deaminating), EC 1.4.3.3
   cis-4-Hydroxy-D-proline + O2 → 1-Pyrroline-4-hydroxy-2-carboxylate + H2O2 + H+  (cytosol)
   Genes: hne:HNE_1940

Genes: hne:HNE_1334, hne:HNE_1220, spkc:KC8_09510, vei:Veis_0353, lagg:B0E33_10030, hne:HNE_1113, hne:HNE_0817, hne:HNE_0418, nfr:ERS450000_01362, bzg:C4H11_02545, kol:Kole_0850, hne:HNE_3174, swo:Swol_2174, are:AL755_00850, rbn:RBXJA2T_00809, rge:RGE_12990, tmai:FVE67_03960, sct:SCAT_3558, hne:HNE_2968, hne:HNE_0652, hne:HNE_2314, srw:TUE45_01401, hne:HNE_1387, hne:HNE_2997, hne:HNE_2991, anh:A6F65_00047, ean:Eab7_1342, hne:HNE_1993, hne:HNE_0585, rmr:Rmar_1231, hne:HNE_2988, hne:HNE_3117, shum:STHU_25910, lil:LA_0869, met:M446_3186, hne:HNE_3109, hne:HNE_3429, hne:HNE_3508, bmh:BMWSH_4263, hne:HNE_1995, hne:HNE_0580, hne:HNE_0592, acb:A1S_1269, hne:HNE_2567, hne:HNE_1996, doe:DENOEST_1264, rhz:RHPLAN_29580, hne:HNE_2998, hne:HNE_1940